Lactobacillus plantarum strain Nizo2256 (Tjmoutinho/Lactobacillus): Valine, leucine and isoleucine degradation
Organism: Lactiplantibacillus plantarum
3 reactions and 1 gene.
The model file names no subsystems; reactions are grouped by the subsystem or pathway that their identifiers have in BiGG, VMH, KEGG or MetaCyc, so a group may be only a fragment of its pathway.

- 2-Oxoglutarate + L-Isoleucine <-> L-Glutamate + 3MOP in the cytosol. L-Isoleucine:2-oxoglutarate aminotransferase (EC 2.6.1.42), encoded by 1590_._227_._peg_._2421.
- 2-Oxoglutarate + L-Valine <-> L-Glutamate + 3-Methyl-2-oxobutanoate in the cytosol. L-Valine:2-oxoglutarate aminotransferase (EC 2.6.1.42, 2.6.1.6), encoded by 1590_._227_._peg_._2421.
- 2-Oxoglutarate + L-Leucine <-> L-Glutamate + 4MOP in the cytosol. L-Leucine:2-oxoglutarate aminotransferase (EC 2.6.1.42, 2.6.1.6, 2.6.1.67), encoded by 1590_._227_._peg_._2421.